Pyruvate metabolism - Planococcus sp. MB-3u-03
KEGG pathway plx00620
Organism: Planococcus sp. MB-3u-03 (Prokaryotes > Bacteria > Bacilli > Planococcus)
The steps and any description are KEGG's general ones. This genome's genes are matched to them by orthology.
Class: Metabolism > Carbohydrate metabolism

## Pyruvate oxidation, pyruvate => acetyl-CoA (module M00307, complete in this genome)
(1) Pyruvate + Thiamin diphosphate => 2-(alpha-Hydroxyethyl)thiamine diphosphate. Pyruvate + Thiamin diphosphate <=> 2-(alpha-Hydroxyethyl)thiamine diphosphate + CO2 (R00014, EC 1.2.4.1). Catalysed by pyruvate dehydrogenase E1 component subunit alpha: pdhA (CW734_11900); pyruvate dehydrogenase E1 component subunit beta: CW734_11895.
(2) 2-(alpha-Hydroxyethyl)thiamine diphosphate + Enzyme N6-(lipoyl)lysine <=> [Dihydrolipoyllysine-residue acetyltransferase] S-acetyldihydrolipoyllysine + Thiamin diphosphate (R03270, EC 1.2.4.1). Catalysed by pyruvate dehydrogenase E1 component subunit alpha: pdhA; pyruvate dehydrogenase E1 component subunit beta: CW734_11895.
(3) [Dihydrolipoyllysine-residue acetyltransferase] S-acetyldihydrolipoyllysine <=> Acetyl-CoA + Enzyme N6-(dihydrolipoyl)lysine. Acetyl-CoA + Enzyme N6-(dihydrolipoyl)lysine <=> CoA + [Dihydrolipoyllysine-residue acetyltransferase] S-acetyldihydrolipoyllysine (R02569, EC 2.3.1.12). Catalysed by pyruvate dehydrogenase E2 component (dihydrolipoyllysine-residue acetyltransferase): CW734_11890.
Alternative to steps 1-3: Pyruvate => Acetyl-CoA. Pyruvate + CoA + NAD+ <=> Acetyl-CoA + CO2 + NADH + H+ (R00209, EC 1.2.1.104). Catalysed by pyruvate dehydrogenase E1 component subunit alpha: pdhA; pyruvate dehydrogenase E1 component subunit beta: CW734_11895; dihydrolipoyl dehydrogenase: lpdA (CW734_09300), lpdA (CW734_11885); pyruvate dehydrogenase E2 component (dihydrolipoyllysine-residue acetyltransferase): CW734_11890.
(4) Enzyme N6-(dihydrolipoyl)lysine <=> Enzyme N6-(lipoyl)lysine. Enzyme N6-(dihydrolipoyl)lysine + NAD+ <=> Enzyme N6-(lipoyl)lysine + NADH + H+ (R07618, EC 1.8.1.4). Catalysed by dihydrolipoyl dehydrogenase: lpdA.

## Further reactions
Oxaloacetate <=> (S)-Malate. (S)-Malate + NAD+ <=> Oxaloacetate + NADH + H+ (R00342, EC 1.1.1.37). Catalysed by malate dehydrogenase: mdh (CW734_08030).
Phosphoenolpyruvate => Pyruvate. ATP + Pyruvate <=> ADP + Phosphoenolpyruvate (R00200, EC 2.7.1.40). Catalysed by pyruvate kinase: pyk (CW734_08010).
Pyruvate => Acetyl phosphate. Pyruvate + Orthophosphate + Oxygen <=> Acetyl phosphate + Hydrogen peroxide + CO2 (R00207, EC 1.2.3.3). Catalysed by pyruvate oxidase: CW734_07645.
Acetate <=> Acetyl adenylate. ATP + Acetate <=> Diphosphate + Acetyl adenylate (R00316, EC 6.2.1.1). Catalysed by acetyl-CoA synthetase: CW734_07830, CW734_07890.
Acetyl adenylate <=> Acetyl-CoA. Acetyl adenylate + CoA <=> AMP + Acetyl-CoA (R00236, EC 6.2.1.1). Catalysed by acetyl-CoA synthetase: CW734_07830, CW734_07890.
Acetyl-CoA => Acetoacetyl-CoA. 2 Acetyl-CoA <=> CoA + Acetoacetyl-CoA (R00238, EC 2.3.1.9). Catalysed by acetyl-CoA C-acetyltransferase: CW734_14395, CW734_10935.
(S)-Malate <=> Pyruvate. (S)-Malate + NAD+ <=> Pyruvate + CO2 + NADH + H+ (R00214, EC 1.1.1.38). Catalysed by malate dehydrogenase (oxaloacetate-decarboxylating): CW734_12845.
Pyruvate => Oxaloacetate. ATP + Pyruvate + HCO3- <=> ADP + Orthophosphate + Oxaloacetate (R00344, EC 6.4.1.1). Catalysed by pyruvate carboxylase: pyc (CW734_11805).
Acetate <=> Acetyl-CoA. Succinyl-CoA + Acetate <=> Acetyl-CoA + Succinate (R10343, EC 2.8.3.18). Catalysed by succinyl-CoA:acetate CoA-transferase: CW734_15855, CW734_15865.
Acetyl-CoA => Malonyl-CoA. ATP + Acetyl-CoA + HCO3- <=> ADP + Orthophosphate + Malonyl-CoA (R00742, EC 6.4.1.2). Catalysed by acetyl-CoA carboxylase, biotin carboxylase subunit: CW734_11690; acetyl-CoA carboxylase biotin carboxyl carrier protein: CW734_09205, CW734_11685.
Acetyl-CoA => alpha-Isopropylmalate. alpha-Isopropylmalate + CoA <=> Acetyl-CoA + 3-Methyl-2-oxobutanoic acid + H2O (R01213, EC 2.3.3.13). Catalysed by 2-isopropylmalate synthase: CW734_01820.
(R)-Lactate => Pyruvate. (R)-Lactate + 2 Ferricytochrome c <=> Pyruvate + 2 Ferrocytochrome c + 2 H+ (R00197, EC 1.1.2.4). Catalysed by D-lactate dehydrogenase (cytochrome): CW734_04995.
Phosphoenolpyruvate => Pyruvate. Nucleoside triphosphate + Pyruvate <=> NDP + Phosphoenolpyruvate (R02320, EC 2.7.1.40). Catalysed by pyruvate kinase: pyk.
(S)-Malate <=> Fumarate. (S)-Malate <=> Fumarate + H2O (R01082, EC 4.2.1.2). Catalysed by fumarate hydratase, class II: fumC (CW734_03215).
(S)-Malate <=> Oxaloacetate. (S)-Malate + FAD <=> Oxaloacetate + FADH2 (R01257, EC 1.1.5.4). Catalysed by malate dehydrogenase (quinone): mqo (CW734_17645).
Acetaldehyde <=> Acetate. Acetaldehyde + NAD+ + H2O <=> Acetate + NADH + H+ (R00710, EC 1.2.1.3). Catalysed by aldehyde dehydrogenase (NAD+): CW734_04405, CW734_12100.
Acetaldehyde <=> Acetate. Acetaldehyde + NADP+ + H2O <=> Acetate + NADPH + H+ (R00711, EC 1.2.1.-). Catalysed by aldehyde dehydrogenase: CW734_15620.
Ethanol <=> Acetaldehyde. Ethanol + NAD+ <=> Acetaldehyde + NADH + H+ (R00754, EC 1.1.1.1). Catalysed by S-(hydroxymethyl)glutathione dehydrogenase / alcohol dehydrogenase: CW734_09515, CW734_14770.
(R)-S-Lactoylglutathione => (R)-Lactate. (R)-S-Lactoylglutathione + H2O <=> Glutathione + (R)-Lactate (R01736, EC 3.1.2.6). Catalysed by hydroxyacylglutathione hydrolase: CW734_15115, CW734_09115.
Methylglyoxal => Pyruvate. Methylglyoxal + NAD+ + H2O <=> Pyruvate + NADH + H+ (R00203, EC 1.2.1.22). Catalysed by lactaldehyde dehydrogenase / glycolaldehyde dehydrogenase: CW734_17185.
Methylglyoxal <=> (S)-Lactaldehyde. (S)-Lactaldehyde + NADP+ <=> Methylglyoxal + NADPH + H+ (R02260, EC 1.1.1.283). Catalysed by methylglyoxal/glyoxal reductase: CW734_16835.
(S)-Lactaldehyde => (S)-Lactate. (S)-Lactaldehyde + NAD+ + H2O <=> (S)-Lactate + NADH + H+ (R01446, EC 1.2.1.22). Catalysed by lactaldehyde dehydrogenase / glycolaldehyde dehydrogenase: CW734_17185.
(R)-S-Lactoylglutathione <=> Methylglyoxal. (R)-S-Lactoylglutathione <=> Glutathione + Methylglyoxal (R02530, EC 4.4.1.5). Catalysed by lactoylglutathione lyase: CW734_13660.

## Compounds on the reference map, across all species
Pyruvate; Acetyl-CoA; Acetate; Oxaloacetate; Succinate; Formate; Thiamin diphosphate; Phosphoenolpyruvate; Malonyl-CoA; Acetaldehyde; Fumarate; (S)-Malate; (S)-Lactate; Acetyl phosphate; (R)-Lactate; Acetoacetyl-CoA; (S)-Lactaldehyde; Ethanol; Methylglyoxal; (R)-Lactaldehyde; (R)-2-Hydroxybutane-1,2,4-tricarboxylate; (R)-2-Ethylmalate; alpha-Isopropylmalate; Acetylenedicarboxylate; (R)-S-Lactoylglutathione; 2-Hydroxyethylenedicarboxylate; 2-(alpha-Hydroxyethyl)thiamine diphosphate; Acetyl adenylate; 2-Propylmalate; Enzyme N6-(lipoyl)lysine; Enzyme N6-(dihydrolipoyl)lysine; [Dihydrolipoyllysine-residue acetyltransferase] S-acetyldihydrolipoyllysine

## Modules complete in this genome
Pyruvate oxidation, pyruvate => acetyl-CoA (M00307)

## Related pathways
Glycolysis / Gluconeogenesis; Citrate cycle (TCA cycle); Fatty acid biosynthesis; Alanine, aspartate and glutamate metabolism; Glycine, serine and threonine metabolism; Valine, leucine and isoleucine biosynthesis; Lysine biosynthesis; Glyoxylate and dicarboxylate metabolism; Propanoate metabolism; Butanoate metabolism; Nicotinate and nicotinamide metabolism
